Transport, extracellular in Streptococcus equi subsp zooepidemicus H70
Subsystem of EMBL GEMs Streptococcus equi subsp zooepidemicus H70, a genome-scale metabolic model of Streptococcus equi subsp zooepidemicus H70. It holds 30 reactions and 15 genes.
The model file names no subsystems; reactions are grouped by the subsystem or pathway that their identifiers have in BiGG, VMH, KEGG or MetaCyc, so a group may be only a fragment of its pathway.

1. Acetoacetate transport via proton symport
   Acetoacetate [extracellular space] + H+ [extracellular space] ⇌ Acetoacetate [cytosol] + H+ [cytosol]

2. Acetaldehyde reversible transport
   Acetaldehyde [extracellular space] ⇌ Acetaldehyde [cytosol]
   Genes: none (spontaneous)

3. N-acetylneuraminate proton symport
   N-Acetylneuraminate [extracellular space] + H+ [extracellular space] → N-Acetylneuraminate [cytosol] + H+ [cytosol]

4. Alanine-Sodium symporter
   L-Alanine [extracellular space] + Sodium [extracellular space] → L-Alanine [cytosol] + Sodium [cytosol]
   Genes: WP_041790462.1

5. D arabinose reversible transport
   D Arabinose [extracellular space] ⇌ D Arabinose [cytosol]

6. L arganine reversible transport via proton symport
   L-Arginine [extracellular space] + H+ [extracellular space] → L-Arginine [cytosol] + H+ [cytosol]
   Genes: WP_041790262.1

7. Butyrate transport via proton symport, reversible
   Butyrate (n-C4:0) [extracellular space] + H+ [extracellular space] ⇌ Butyrate (n-C4:0) [cytosol] + H+ [cytosol]

8. Benzoate transport (diffusion)
   Benzoate [extracellular space] ⇌ Benzoate [cytosol]
   Genes: none (spontaneous)

9. Choline transport via proton symport
   Choline [extracellular space] + H+ [extracellular space] ⇌ Choline [cytosol] + H+ [cytosol]

10. CO2 transporter via diffusion
   CO2 [extracellular space] ⇌ CO2 [cytosol]
   Genes: none (spontaneous)

11. M-diaminopimelic acid ABC transport
   ATP [cytosol] + H2O [cytosol] + Meso-2,6-Diaminoheptanedioate [extracellular space] → Meso-2,6-Diaminoheptanedioate [cytosol] + ADP [cytosol] + H+ [cytosol] + Phosphate [cytosol]

12. Deoxyribose transport via ABC system
   ATP [cytosol] + H2O [cytosol] + Deoxyribose [extracellular space] → ADP [cytosol] + H+ [cytosol] + Phosphate [cytosol] + Deoxyribose [cytosol]
   Genes: WP_012515121.1 and WP_012678404.1 and WP_041785314.1 and WP_086934961.1

13. Glycolate transport via proton symport, reversible
   Glycolate [extracellular space] + H+ [extracellular space] ⇌ Glycolate [cytosol] + H+ [cytosol]

14. Glycerol transport via channel
   Glycerol [cytosol] ⇌ Glycerol [extracellular space]
   Genes: WP_012677630.1 or WP_012678519.1

15. Glycine reversible transport via proton symport
   Glycine [extracellular space] + H+ [extracellular space] ⇌ Glycine [cytosol] + H+ [cytosol]
   Genes: WP_012677480.1

16. Guanine reversible transport via proton symport
   Guanine [extracellular space] + H+ [extracellular space] → Guanine [cytosol] + H+ [cytosol]
   Genes: WP_012678436.1

17. H2O transport via diffusion
   H2O [extracellular space] ⇌ H2O [cytosol]
   Genes: none (spontaneous)

18. H2St
   Hydrogen sulfide [extracellular space] ⇌ Hydrogen sulfide [cytosol]
   Genes: none (spontaneous)

19. Hypoxanthine reversible transport via proton symport
   H+ [extracellular space] + Hypoxanthine [extracellular space] → H+ [cytosol] + Hypoxanthine [cytosol]
   Genes: WP_012678436.1

20. Potassium reversible transport  via proton symport
   H+ [extracellular space] + Potassium [extracellular space] → H+ [cytosol] + Potassium [cytosol]
   Genes: WP_012516259.1 or WP_012678267.1 or (WP_012677408.1 and WP_012678034.1)

21. Lactose transport via proton symport
   H+ [extracellular space] + Lactose [extracellular space] ⇌ H+ [cytosol] + Lactose [cytosol]

22. Nicotinic acid transport
   Nicotinate [extracellular space] → Nicotinate [cytosol]

23. Ammonia reversible transport
   Ammonium [extracellular space] ⇌ Ammonium [cytosol]
   Genes: none (spontaneous)

24. O2 transport  diffusion
   O2 [extracellular space] ⇌ O2 [cytosol]
   Genes: none (spontaneous)

25. Pantothenate reversible transport via proton symport
   H+ [extracellular space] + (R)-Pantothenate [extracellular space] ⇌ H+ [cytosol] + (R)-Pantothenate [cytosol]

26. L-serine via sodium symport
   Sodium [extracellular space] + L-Serine [extracellular space] → Sodium [cytosol] + L-Serine [cytosol]
   Genes: WP_012677407.1

27. Spermidine transport out via proton antiport
   Spermidine [cytosol] + H+ [extracellular space] → H+ [cytosol] + Spermidine [extracellular space]

28. Succinate transport via proton symport
   H+ [extracellular space] + Succinate [extracellular space] ⇌ H+ [cytosol] + Succinate [cytosol]

29. Thiamine transport in via proton symport
   H+ [extracellular space] + Thiamin [extracellular space] → H+ [cytosol] + Thiamin [cytosol]

30. L-threonine  via sodium symport
   Sodium [extracellular space] + L-Threonine [extracellular space] → Sodium [cytosol] + L-Threonine [cytosol]
   Genes: WP_012677407.1